# Lysine degradation - Chlamydia pneumoniae LPCoLN
KEGG pathway clp00310
Organism: Chlamydia pneumoniae LPCoLN (Prokaryotes > Bacteria > Chlamydiota > Chlamydia)
Derived from the reference map by orthology, which does not show that the pathway is active here.
Only part of this genome's gene assignments is listed here.
Class: Metabolism > Amino acid metabolism

Reactions:
[Dihydrolipoyllysine-residue succinyltransferase] S-glutaryldihydrolipoyllysine => Glutaryl-CoA. Glutaryl-CoA + Enzyme N6-(dihydrolipoyl)lysine <=> CoA + [Dihydrolipoyllysine-residue succinyltransferase] S-glutaryldihydrolipoyllysine (R02571, EC 2.3.1.61). Catalysed by 2-oxoglutarate dehydrogenase E2 component (dihydrolipoamide succinyltransferase): sucB (CPK_ORF00886), CPK_ORF01042.
Enzyme N6-(dihydrolipoyl)lysine => Enzyme N6-(lipoyl)lysine. Enzyme N6-(dihydrolipoyl)lysine + NAD+ <=> Enzyme N6-(lipoyl)lysine + NADH + H+ (R07618, EC 1.8.1.4). Catalysed by dihydrolipoyl dehydrogenase: lpdA (CPK_ORF00240).
